GCA_002959915.1 (dienerlab/2026_strain_course): fluoroacetate and fluorothreonine biosynthesis
Organism: an organism or community that the file does not name
12 reactions and 3 genes.

1. Adenosine:phosphate alpha-D-ribosyltransferase (rxn01138_c0), EC 2.4.2.1
   Phosphate + Adenosine <=> Ribose 1-phosphate + Adenine  (cytosol)
   Genes: PPDE01000008_1_346

2. Deoxyadenosine:orthophosphate ribosyltransferase (rxn01859_c0), EC 2.4.2.1
   Phosphate + Deoxyadenosine <=> Adenine + deoxyribose-1-phosphate  (cytosol)
   Genes: PPDE01000008_1_346

3. Deoxyguanosine:orthophosphate ribosyltransferase (rxn01446_c0), EC 2.4.2.2, 2.4.2.4
   Phosphate + Deoxyguanosine <=> Guanine + deoxyribose-1-phosphate  (cytosol)
   Genes: PPDE01000001_1_157 or PPDE01000008_1_346

4. guanosine:phosphate alpha-D-ribosyltransferase (rxn01548_c0), EC 2.4.2.1
   Phosphate + Guanosine <=> Ribose 1-phosphate + Guanine  (cytosol)
   Genes: PPDE01000008_1_346

5. inosine:phosphate alpha-D-ribosyltransferase (rxn01358_c0), EC 2.4.2.1
   Phosphate + Inosine <=> Ribose 1-phosphate + HYXN  (cytosol)
   Genes: PPDE01000008_1_346

6. Deoxyinosine:orthophosphate ribosyltransferase (rxn01985_c0), EC 2.4.2.2, 2.4.2.4
   Phosphate + Deoxyinosine <=> deoxyribose-1-phosphate + HYXN  (cytosol)
   Genes: PPDE01000001_1_157 or PPDE01000008_1_346

7. deoxyuridine:orthophosphate 2-deoxy-D-ribosyltransferase (rxn01799_c0), EC 2.4.2.2, 2.4.2.4
   Phosphate + Deoxyuridine <=> Uracil + deoxyribose-1-phosphate  (cytosol)
   Genes: PPDE01000001_1_157 or PPDE01000008_1_346

8. purine-nucleoside:phosphate ribosyltransferase (rxn01684_c0), EC 2.4.2.1
   Phosphate + Nebularine <=> Ribose 1-phosphate + Purine  (cytosol)
   Genes: PPDE01000008_1_346

9. N-Ribosylnicotinamide:orthophosphate ribosyltransferase (rxn01646_c0), EC 2.4.2.1
   Phosphate + N-Ribosylnicotinamide => H+ + Ribose 1-phosphate + Nicotinamide  (cytosol)
   Genes: PPDE01000008_1_346

10. Nicotinate D-ribonucleoside:orthophosphate ribosyltransferase (rxn01647_c0), EC 2.4.2.1
   Phosphate + Nicotinate D-ribonucleoside => H+ + Ribose 1-phosphate + Niacin  (cytosol)
   Genes: PPDE01000008_1_346

11. Xanthosine:orthophosphate ribosyltransferase (rxn01649_c0), EC 2.4.2.1
   Phosphate + Xanthosine => Ribose 1-phosphate + XAN  (cytosol)
   Genes: PPDE01000008_1_346

12. fluoroacetaldehyde:NAD+ oxidoreductase (rxn04951_c0), EC 1.2.1.69
   H2O + NAD + Fluoroacetaldehyde <=> 2 H+ + NADH + HFA  (cytosol)
   Genes: PPDE01000006_1_64

Genes: PPDE01000008_1_346, PPDE01000001_1_157, PPDE01000006_1_64